One subsystem of Oscillatoria-nigro-viridis (paromita98/RECONSTRUCTION-OF-GENOME-SCALE-METABOLIC-MODEL), a genome-scale metabolic model of an organism or community that the file does not name: 44 reactions and 1 gene.

reaction | equation | compartment | EC | gene rule | PMID
Butanoate:CoA ligase (AMP-forming) | ATP + CoA + Butyrate => PPi + H+ + AMP + Butyryl-CoA | cytosol | 6.2.1.3 | - | -
Palmitate:CoA ligase (AMP-forming) | ATP + CoA + Palmitate => PPi + H+ + AMP + Palmitoyl-CoA | cytosol | 6.2.1.3 | - | -
acyl-CoA oxidase (hexadecanoyl-CoA), peroxisomal | O2 + Palmitoyl-CoA => H2O2 + (2E)-Hexadecenoyl-CoA | cytosol | 1.3.3.6 | - | -
4-Coumarate:CoA ligase (AMP-forming) | ATP + CoA + 4-Coumarate => PPi + H+ + AMP + 4-Coumaroyl-CoA | cytosol | 6.2.1.12 | NC_019729_1_6432846_6430240 | -
Caffeate:CoA ligase (AMP-forming) | ATP + CoA + Caffeate => PPi + H+ + AMP + Caffeoyl-CoA | cytosol | 6.2.1.12 | NC_019729_1_6432846_6430240 | -
Ferulate:CoA ligase (AMP-forming) | ATP + CoA + Ferulate => PPi + H+ + AMP + Feruloyl-CoA | cytosol | 6.2.1.12 | NC_019729_1_6432846_6430240 | -
Sinapate:CoA ligase (AMP-forming) | ATP + CoA + Sinapate => PPi + H+ + AMP + Sinapoyl-CoA | cytosol | 6.2.1.12 | NC_019729_1_6432846_6430240 | -
trans-Cinnamate:CoA ligase (AMP-forming) | ATP + CoA + (E)-Cinnamate => PPi + H+ + AMP + Cinnamoyl-CoA | cytosol | 6.2.1.12 | NC_019729_1_6432846_6430240 | -
4-coumarate:CoA ligase (AMP-forming) | ATP + CoA + 5-Hydroxyferulate => PPi + AMP + 5-Hydroxyferuloyl-CoA | cytosol | 6.2.1.12 | NC_019729_1_6432846_6430240 | -
FACOAL140(ISO) | ATP + CoA + fa1 => PPi + AMP + fa1coa | cytosol | 6.2.1.3 | - | -
FACOAL150(anteiso) | ATP + CoA + fa4 => PPi + AMP + fa4coa | cytosol | 6.2.1.3 | - | -
FACOAL150(ISO) | ATP + CoA + fa3 => PPi + AMP + fa3coa | cytosol | 6.2.1.3 | - | -
FACOAL160(ISO) | ATP + CoA + fa6 => PPi + AMP + fa6coa | cytosol | 6.2.1.3 | - | -
FACOAL170(anteiso) | ATP + CoA + fa12 => PPi + AMP + fa12coa | cytosol | 6.2.1.3 | - | -
FACOAL170(ISO) | ATP + CoA + fa11 => PPi + AMP + fa11coa | cytosol | 6.2.1.3 | - | -
acyl-coenzyme A ligase | ATP + CoA + Myristic acid => PPi + H+ + AMP + Myristoyl-CoA | cytosol | 6.2.1.3 | - | -
acyl-CoA oxidase | O2 + Myristoyl-CoA => H2O2 + (2E)-Tetradecenoyl-CoA | cytosol | 1.3.3.6 | - | -
fatty-acid-CoA ligase (decanoate transport via vectoral Co-A coupling) | ATP [cytosol] + CoA [cytosol] + H+ [extracellular space] + Decanoate [extracellular space] => PPi [cytosol] + 2 H+ [cytosol] + AMP [cytosol] + Decanoyl-CoA [cytosol] | several | 6.2.1.3 | - | -
acyl-CoA oxidase (decanoyl-CoA), peroxisomal | O2 + Decanoyl-CoA => H2O2 + (2E)-Decenoyl-CoA | cytosol | 1.3.3.6 | - | -
fatty-acid-CoA ligase (dodecanoate transport via vectoral Co-A coupling) | ATP [cytosol] + CoA [cytosol] + H+ [extracellular space] + ddca [extracellular space] => PPi [cytosol] + 2 H+ [cytosol] + AMP [cytosol] + Lauroyl-CoA [cytosol] | several | 6.2.1.3 | - | -
acyl-CoA oxidase (dodecanoyl-CoA), peroxisomal | O2 + Lauroyl-CoA => H2O2 + (2E)-Dodecenoyl-CoA | cytosol | 1.3.3.6 | - | -
fatty-acid-CoA ligase (tetradecanoate transport via vectoral Co-A coupling) | ATP [cytosol] + CoA [cytosol] + H+ [extracellular space] + Myristic acid [extracellular space] => PPi [cytosol] + 2 H+ [cytosol] + AMP [cytosol] + Myristoyl-CoA [cytosol] | several | 6.2.1.3 | - | -
fatty-acid-CoA ligase (tetradecenoate transport via vectoral Co-A coupling) | ATP [cytosol] + CoA [cytosol] + H+ [extracellular space] + tetradecenoate [extracellular space] => PPi [cytosol] + H+ [cytosol] + AMP [cytosol] + Tetradecenoyl-CoA [cytosol] | several | 6.2.1.3 | - | -
fatty-acid-CoA ligase (hexadecanoate transport via vectoral Co-A coupling) | ATP [cytosol] + CoA [cytosol] + H+ [extracellular space] + Palmitate [extracellular space] => PPi [cytosol] + 2 H+ [cytosol] + AMP [cytosol] + Palmitoyl-CoA [cytosol] | several | 6.2.1.3 | - | -
fatty-acid-CoA ligase (hexadecenoate transport via vectoral Co-A coupling) | ATP [cytosol] + CoA [cytosol] + H+ [extracellular space] + hexadecenoate [extracellular space] => PPi [cytosol] + H+ [cytosol] + AMP [cytosol] + Hexadecenoyl-CoA [cytosol] | several | 6.2.1.3 | - | -
fatty-acid-CoA ligase (octadecanoate transport via vectoral Co-A coupling) | ATP [cytosol] + CoA [cytosol] + H+ [extracellular space] + ocdca [extracellular space] => PPi [cytosol] + 2 H+ [cytosol] + AMP [cytosol] + strcoa [cytosol] | several | 6.2.1.3 | - | -
acyl-CoA oxidase (octadecanoyl-CoA), peroxisomal | H+ + O2 + strcoa => H2O2 + (2E)-Octadecenoyl-CoA | cytosol | 1.3.3.6 | - | -
fatty-acid-CoA ligase (octadecenoate transport via vectoral Co-A coupling) | ATP [cytosol] + CoA [cytosol] + H+ [extracellular space] + octadecenoate [extracellular space] => PPi [cytosol] + H+ [cytosol] + AMP [cytosol] + Octadecenoyl-CoA [cytosol] | several | 6.2.1.3 | - | -
fatty-acid-CoA ligase (hexanoate transport via vectoral Co-A coupling) | ATP [cytosol] + CoA [cytosol] + H+ [extracellular space] + Hexanoate [extracellular space] => PPi [cytosol] + 2 H+ [cytosol] + AMP [cytosol] + Hexanoyl-CoA [cytosol] | several | 6.2.1.3 | - | -
fatty-acid-CoA ligase (octanoate transport via vectoral Co-A coupling) | ATP [cytosol] + CoA [cytosol] + H+ [extracellular space] + octanoate [extracellular space] => PPi [cytosol] + 2 H+ [cytosol] + AMP [cytosol] + Octanoyl-CoA [cytosol] | several | 6.2.1.3 | - | -
octanoyl-CoA ligase | ATP + CoA + octanoate => PPi + H+ + AMP + Octanoyl-CoA | cytosol | 6.2.1.3 | - | -
fatty-acid--CoA ligase (octadecynoate) | ATP + CoA + octadecynoate => PPi + AMP + Octadecynoyl-CoA | cytosol | 6.2.1.3 | - | -
acyl-coenzyme A ligase | ATP + CoA + ocdca => PPi + H+ + AMP + strcoa | cytosol | 6.2.1.3 | - | -
acyl-coenzyme A ligase | ATP + CoA + ddca => PPi + H+ + AMP + Lauroyl-CoA | cytosol | 6.2.1.3 | - | -
fatty-acid--CoA ligase (decanoate), peroxisomal | ATP + CoA + Decanoate => PPi + H+ + AMP + Decanoyl-CoA | cytosol | 6.2.1.3 | - | -
fatty-acid--CoA ligase (Iso-C16:1) | ATP + CoA + Fatty acid (Iso-C16:1) <=> PPi + H+ + AMP + Iso-C16:1 CoA | cytosol | 6.2.1.3 | - | -
fatty-acid--CoA ligase (anteiso-C17:1) | ATP + CoA + Fatty acid (Anteiso-C17:1) <=> PPi + H+ + AMP + Anteiso-C17:1 CoA | cytosol | 6.2.1.3 | - | -
fatty-acid--CoA ligase (Iso-C17:1) | ATP + CoA + Fatty acid (Iso-C17:1) <=> PPi + H+ + AMP + Iso-C17:1 CoA | cytosol | 6.2.1.3 | - | -
fatty-acid--CoA ligase (Iso-C14:0) | ATP + CoA + fa1 => PPi + AMP + Iso-C14:0 CoA | cytosol | 6.2.1.3 | - | -
fatty-acid--CoA ligase (anteiso-C15:0) | ATP + CoA + fa4 => PPi + AMP + Anteiso-C15:0 CoA | cytosol | 6.2.1.3 | - | -
fatty-acid--CoA ligase (Iso-C15:0) | ATP + CoA + fa3 => PPi + AMP + Iso-C15:0 CoA | cytosol | 6.2.1.3 | - | -
fatty-acid--CoA ligase (Iso-C16:0) | ATP + CoA + fa6 => PPi + AMP + Iso-C16:0 CoA | cytosol | 6.2.1.3 | - | -
fatty-acid--CoA ligase (Iso-C17:0) | ATP + CoA + fa11 => PPi + AMP + Iso-C17:0 CoA | cytosol | 6.2.1.3 | - | -
acyl coa transferase (c18:1(c9)) | ATP + CoA + Oleate => PPi + H+ + AMP + cis-octadec-9-enoyl-coa | cytosol | 6.2.1.3 | - | -

Subsystem: 6-gingerol analog biosynthesis (engineered)